Pathway: Nucleotide metabolism - Enterococcus sp. SB12
KEGG pathway enq01232
Organism: Enterococcus sp. SB12 (Prokaryotes > Bacteria > Bacilli > Enterococcus)
Genes are placed on KEGG's reference pathway by orthology. The organism may not use every step.
Only part of this genome's gene assignments is listed here.
Class: Pathway map

Deoxyribonucleotide biosynthesis, ADP/GDP/CDP/UDP => dATP/dGTP/dCTP/dUTP (module M00053, complete in this genome):
Step 1: ADP => dADP. dADP + Thioredoxin disulfide + H2O <=> Thioredoxin + ADP (R02017, EC 1.17.4.1). Catalysed by ribonucleoside-diphosphate reductase alpha chain: nrdE (RBL01_010895); ribonucleoside-diphosphate reductase beta chain: nrdF (RBL01_010900).
Step 2: dADP <=> dATP. ATP + dADP <=> ADP + dATP (R01137, EC 2.7.4.6). Catalysed by nucleoside-diphosphate kinase: ndk (RBL01_002910).
Step 3: New starting compound: GDP => dGDP. dGDP + Thioredoxin disulfide + H2O <=> GDP + Thioredoxin (R02019, EC 1.17.4.1). Catalysed by ribonucleoside-diphosphate reductase alpha chain: nrdE; ribonucleoside-diphosphate reductase beta chain: nrdF.
Step 4: dGDP <=> dGTP. ATP + dGDP <=> ADP + dGTP (R01857, EC 2.7.4.6). Catalysed by nucleoside-diphosphate kinase: ndk.
Step 5: New starting compound: CDP => dCDP. dCDP + Thioredoxin disulfide + H2O <=> Thioredoxin + CDP (R02024, EC 1.17.4.1). Catalysed by ribonucleoside-diphosphate reductase alpha chain: nrdE; ribonucleoside-diphosphate reductase beta chain: nrdF.
Step 6: dCDP <=> dCTP. ATP + dCDP <=> ADP + dCTP (R02326, EC 2.7.4.6). Catalysed by nucleoside-diphosphate kinase: ndk.
Step 7: New starting compound: UDP <=> dUDP. dUDP + Thioredoxin disulfide + H2O <=> Thioredoxin + UDP (R02018, EC 1.17.4.1). Catalysed by ribonucleoside-diphosphate reductase alpha chain: nrdE; ribonucleoside-diphosphate reductase beta chain: nrdF.
Step 8: dUDP <=> dUTP. ATP + dUDP <=> ADP + dUTP (R02331, EC 2.7.4.6). Catalysed by nucleoside-diphosphate kinase: ndk.

Pyrimidine deoxyribonucleotide biosynthesis, UDP => dTTP (module M00938, complete in this genome):
Step 1: UDP <=> dUDP. Reaction R02018 (nrdE, nrdF), as in step 7 of module M00053.
Step 2: dUDP <=> dUTP. Reaction R02331 (ndk), as in step 8 of module M00053.
Step 3: dUTP => dUMP. Reaction R02100.
Step 4: dUMP => dTMP. Reaction R02101 or R06613.
Step 5: dTMP => dTDP. ATP + dTMP <=> ADP + dTDP (R02094, EC 2.7.4.9). Catalysed by dTMP kinase: tmk (RBL01_009285).
Step 6: dTDP <=> dTTP. ATP + dTDP <=> ADP + dTTP (R02093, EC 2.7.4.6). Catalysed by nucleoside-diphosphate kinase: ndk.

Adenine ribonucleotide biosynthesis, IMP => ADP,ATP (module M00049, complete in this genome):
Step 1: IMP => N6-(1,2-Dicarboxyethyl)-AMP. Reaction R01135.
Step 2: N6-(1,2-Dicarboxyethyl)-AMP => AMP. N6-(1,2-Dicarboxyethyl)-AMP <=> Fumarate + AMP (R01083, EC 4.3.2.2). Catalysed by adenylosuccinate lyase: purB (RBL01_007480).
Step 3: AMP <=> ADP. Reaction R00127 or R00333.
Step 4: ADP <=> ATP. ATP + NDP <=> ADP + Nucleoside triphosphate (R00331, EC 2.7.4.6). Catalysed by nucleoside-diphosphate kinase: ndk.

Guanine ribonucleotide biosynthesis, IMP => GDP,GTP (module M00050, partly present):
Step 1: IMP => Xanthosine 5'-phosphate. IMP + NAD+ + H2O <=> Xanthosine 5'-phosphate + NADH + H+ (R01130, EC 1.1.1.205). Catalysed by IMP dehydrogenase: guaB (RBL01_012570).
Step 2: Xanthosine 5'-phosphate => GMP. ATP + Xanthosine 5'-phosphate + Ammonia <=> AMP + Diphosphate + GMP (R01230, EC 6.3.5.2). Catalysed by GMP synthase (glutamine-hydrolysing): guaA (RBL01_000145). Alternatively: ATP + Xanthosine 5'-phosphate + L-Glutamine + H2O <=> AMP + Diphosphate + GMP + L-Glutamate (R01231, EC 6.3.5.2). Catalysed by GMP synthase (glutamine-hydrolysing): guaA.
Step 3: GMP <=> GDP. Reaction R00332.
Step 4: GDP <=> GTP. ATP + GDP <=> ADP + GTP (R00330, EC 2.7.4.6). Catalysed by nucleoside-diphosphate kinase: ndk.

Pyrimidine ribonucleotide biosynthesis, UMP => UDP/UTP,CDP/CTP (module M00052, partly present):
Step 1: UMP <=> UDP. ATP + UMP <=> ADP + UDP (R00158, EC 2.7.4.22). Catalysed by uridylate kinase: pyrH (RBL01_004880).
Step 2: UDP <=> UTP. ATP + UDP <=> ADP + UTP (R00156, EC 2.7.4.6). Catalysed by nucleoside-diphosphate kinase: ndk.
Step 3: UTP => CTP. Reaction R00571 or R00573.
Step 4: CTP <=> CDP. ATP + CDP <=> ADP + CTP (R00570, EC 2.7.4.6). Catalysed by nucleoside-diphosphate kinase: ndk.

Further reactions:
* Inosine <=> Hypoxanthine. Inosine + Orthophosphate <=> Hypoxanthine + alpha-D-Ribose 1-phosphate (R01863, EC 2.4.2.1). Catalysed by purine-nucleoside phosphorylase: RBL01_000205; purine-nucleoside phosphorylase: deoD (RBL01_000210).
* Guanosine <=> Guanine. Guanosine + Orthophosphate <=> Guanine + alpha-D-Ribose 1-phosphate (R02147, EC 2.4.2.1). Catalysed by purine-nucleoside phosphorylase: RBL01_000205; purine-nucleoside phosphorylase: deoD.
* Adenine => Hypoxanthine. Adenine + H2O <=> Hypoxanthine + Ammonia (R01244, EC 3.5.4.2). Catalysed by adenine deaminase: ade (RBL01_011290).
* Hypoxanthine => IMP. IMP + Diphosphate <=> Hypoxanthine + 5-Phospho-alpha-D-ribose 1-diphosphate (R01132, EC 2.4.2.8). Catalysed by hypoxanthine phosphoribosyltransferase: hpt (RBL01_011785).
* GMP => IMP. IMP + Ammonia + NADP+ <=> GMP + NADPH + H+ (R01134, EC 1.7.1.7). Catalysed by GMP reductase: guaC (RBL01_007390).
* Deoxyguanosine <=> Guanine. Deoxyguanosine + Orthophosphate <=> Guanine + 2-Deoxy-D-ribose 1-phosphate (R01969, EC 2.4.2.1). Catalysed by purine-nucleoside phosphorylase: RBL01_000205; purine-nucleoside phosphorylase: deoD.
* Guanine => GMP. GMP + Diphosphate <=> Guanine + 5-Phospho-alpha-D-ribose 1-diphosphate (R01229, EC 2.4.2.8). Catalysed by hypoxanthine phosphoribosyltransferase: hpt.
* Uracil => UMP. UMP + Diphosphate <=> Uracil + 5-Phospho-alpha-D-ribose 1-diphosphate (R00966, EC 2.4.2.9). Catalysed by uracil phosphoribosyltransferase: upp (RBL01_010075); pyrimidine operon attenuation protein / uracil phosphoribosyltransferase: pyrR (RBL01_006770).
* Uridine => UMP. ATP + Uridine <=> ADP + UMP (R00964, EC 2.7.1.48). Catalysed by uridine kinase: udk (RBL01_000845).
* Uridine => UMP. GTP + Uridine <=> GDP + UMP (R00968, EC 2.7.1.48). Catalysed by uridine kinase: udk.
* Cytidine => CMP. ATP + Cytidine <=> ADP + CMP (R00513, EC 2.7.1.48). Catalysed by uridine kinase: udk.
* CMP <=> CDP. ATP + CMP <=> ADP + CDP (R00512, EC 2.7.4.25). Catalysed by CMP/dCMP kinase: cmk (RBL01_007935).
* Cytidine => CMP. GTP + Cytidine <=> GDP + CMP (R00517, EC 2.7.1.48). Catalysed by uridine kinase: udk.
* dUMP => dUDP. ATP + dUMP <=> ADP + dUDP (R02098, EC 2.7.4.9). Catalysed by dTMP kinase: tmk.
* dCMP <=> dCDP. ATP + dCMP <=> ADP + dCDP (R01665, EC 2.7.4.25). Catalysed by CMP/dCMP kinase: cmk.
* Adenosine <=> Adenine. Adenosine + Orthophosphate <=> Adenine + alpha-D-Ribose 1-phosphate (R01561, EC 2.4.2.1). Catalysed by purine-nucleoside phosphorylase: RBL01_000205; purine-nucleoside phosphorylase: deoD.
* Xanthine => Xanthosine 5'-phosphate. Xanthosine 5'-phosphate + Diphosphate <=> Xanthine + 5-Phospho-alpha-D-ribose 1-diphosphate (R02142, EC 2.4.2.8). Catalysed by hypoxanthine phosphoribosyltransferase: hpt.
* Xanthosine <=> Xanthine. Xanthosine + Orthophosphate <=> Xanthine + alpha-D-Ribose 1-phosphate (R02297, EC 2.4.2.1). Catalysed by purine-nucleoside phosphorylase: RBL01_000205; purine-nucleoside phosphorylase: deoD.
* ATP => dATP. ATP + Formate <=> dATP + CO2 + H2O (R11634, EC 1.1.98.6). Catalysed by ribonucleoside-triphosphate reductase (formate): nrdD (RBL01_009245).
* GTP => dGTP. GTP + Formate <=> dGTP + CO2 + H2O (R11633, EC 1.1.98.6). Catalysed by ribonucleoside-triphosphate reductase (formate): nrdD.
* UTP => dUTP. UTP + Formate <=> dUTP + CO2 + H2O (R11635, EC 1.1.98.6). Catalysed by ribonucleoside-triphosphate reductase (formate): nrdD.
* CTP => dCTP. CTP + Formate <=> dCTP + CO2 + H2O (R11636, EC 1.1.98.6). Catalysed by ribonucleoside-triphosphate reductase (formate): nrdD.
* dIDP <=> dITP. ATP + dIDP <=> ADP + dITP (R03530, EC 2.7.4.6). Catalysed by nucleoside-diphosphate kinase: ndk.
* Deoxyinosine <=> Hypoxanthine. Deoxyinosine + Orthophosphate <=> Hypoxanthine + 2-Deoxy-D-ribose 1-phosphate (R02748, EC 2.4.2.1). Catalysed by purine-nucleoside phosphorylase: RBL01_000205; purine-nucleoside phosphorylase: deoD.
* IDP <=> ITP. ATP + IDP <=> ADP + ITP (R00722, EC 2.7.4.6). Catalysed by nucleoside-diphosphate kinase: ndk.
* Deoxyadenosine <=> Adenine. Deoxyadenosine + Orthophosphate <=> Adenine + 2-Deoxy-D-ribose 1-phosphate (R02557, EC 2.4.2.1). Catalysed by purine-nucleoside phosphorylase: RBL01_000205; purine-nucleoside phosphorylase: deoD.

Modules complete in this genome:
* Adenine ribonucleotide biosynthesis, IMP => ADP,ATP (M00049)
* Deoxyribonucleotide biosynthesis, ADP/GDP/CDP/UDP => dATP/dGTP/dCTP/dUTP (M00053)
* Pyrimidine deoxyribonucleotide biosynthesis, UDP => dTTP (M00938)
